MetaCyc:methylerythritol phosphate pathway I in an organism or community that the file does not name
Subsystem of Model Exported from COBRA Toolbox (emilpaulitz/PCM), a genome-scale metabolic model of an organism or community that the file does not name. It holds 11 reactions and 6 genes.

reaction | equation | compartment | EC | gene rule | PMID
CDP-ME_kinase | Adenosine 5-triphosphate + 4-Cytidine_5-diphospho-2-C-methyl-D-erythritol -> Adenosine 5-diphosphate + H+, proton + 2-Phospho-4-cytidine_5-diphospho-2-C-methyl-D-erythritol | chloroplast | 2.7.1.148 | ATCol_0_2G32040 | -
1-deoxy-D-xylulose-5-phosphate_isomeroreductase (reversible) | NADPH + H+, proton + 1-Deoxy-D-xylulose_5-phosphate -> NADP+ + 2-C-Methyl-D-erythritol_4-phosphate | chloroplast | 1.1.1.267 | ATCol_0_5G59820 | -
1-deoxy-D-xylulose-5-phosphate_isomeroreductase | NADP+ + 2-C-Methyl-D-erythritol_4-phosphate -> NADPH + H+, proton + 1-Deoxy-D-xylulose_5-phosphate | chloroplast | 1.1.1.267 | ATCol_0_5G59820 | -
1-deoxy-D-xylulose-5-phosphate_synthase | Pyruvate + H+, proton + Glyceraldehyde 3-phosphate -> 1-Deoxy-D-xylulose_5-phosphate + CO2, carbon dioxide | chloroplast | 2.2.1.7 | ATCol_0_4G27090 | -
2-C-methyl-D-erythritol 4-phosphate cytidylyltransferase | H+, proton + 2-C-Methyl-D-erythritol_4-phosphate + Cytidine triphosphate -> Diphosphate, Pyrophosphate + 4-Cytidine_5-diphospho-2-C-methyl-D-erythritol | chloroplast | 2.7.7.60 | - | -
2-C-methyl-D-erythritol_4-phosphate_cytidylyltransferase (reversible) | Diphosphate, Pyrophosphate + 4-Cytidine_5-diphospho-2-C-methyl-D-erythritol -> H+, proton + 2-C-Methyl-D-erythritol_4-phosphate + Cytidine triphosphate | chloroplast | 2.7.7.60 | - | -
2-Phospho-4-(cytidine 5'-diphospho)-2-C-methyl-D-erythritol CMP-lyase (cyclizing) | 2-Phospho-4-cytidine_5-diphospho-2-C-methyl-D-erythritol -> 2-C-Methyl-D-erythritol 2 4-cyclodiphosphate + Cytidine 5-monophosphate | chloroplast | 4.6.1.12 | ATCol_0_1G55590 | -
isopentenyl-diphosphate Delta3-Delta2-isomerase | [PR0101] Isopentenyl_diphosphate -> Dimethylallyl_diphosphate | chloroplast | 5.3.3.2 | ATCol_0_3G11760 | -
isopentenyl-diphosphate Delta3-Delta2-isomerase (reversible) | Dimethylallyl_diphosphate -> [PR0101] Isopentenyl_diphosphate | chloroplast | 5.3.3.2 | ATCol_0_3G11760 | -
isopentenyl-diphosphate Delta3-Delta2-isomerase | [PR0101] Isopentenyl_diphosphate -> Dimethylallyl_diphosphate | chloroplast | 5.3.3.2 | ATCol_0_5G23570 | -
isopentenyl-diphosphate Delta3-Delta2-isomerase (reversible) | Dimethylallyl_diphosphate -> [PR0101] Isopentenyl_diphosphate | chloroplast | 5.3.3.2 | ATCol_0_5G23570 | -